Cardiolipin Biosynthesis CL(15:0/i-19:0/21:0/a-25:0) (SMP0636341)

Organism: Rattus norvegicus
Category: Metabolite Pathway / Metabolic
Propagated by homology from SMP0205458

Summary:
Cardiolipin (CL) is an important component of the inner mitochondrial membrane where it constitutes about 20% of the total lipid composition. It is essential for the optimal function of numerous enzymes that are involved in mitochondrial energy metabolism (Wikipedia). Cardiolipin biosynthesis occurs mainly in the mitochondria, but there also exists an alternative synthesis route for CDP-diacylglycerol that takes place in the endoplasmic reticulum. This second route may supplement this pathway. All membrane-localized enzymes are coloured dark green in the image. First, dihydroxyacetone phosphate (or glycerone phosphate) from glycolysis is used by the cytosolic enzyme glycerol-3-phosphate dehydrogenase [NAD(+)] to synthesize sn-glycerol 3-phosphate. Second, the mitochondrial outer membrane enzyme glycerol-3-phosphate acyltransferase esterifies an acyl-group to the sn-1 position of sn-glycerol 3-phosphate to form 1-acyl-sn-glycerol 3-phosphate (lysophosphatidic acid or LPA). Third, the enzyme 1-acyl-sn-glycerol-3-phosphate acyltransferase converts LPA into phosphatidic acid (PA or 1,2-diacyl-sn-glycerol 3-phosphate) by esterifying an acyl-group to the sn-2 position of the glycerol backbone. PA is then transferred to the inner mitochondrial membrane to continue cardiolipin synthesis. Fourth, magnesium-dependent phosphatidate cytidylyltransferase catalyzes the conversion of PA into CDP-diacylglycerol. Fifth, CDP-diacylglycerol--glycerol-3-phosphate 3-phosphatidyltransferase synthesizes phosphatidylglycerophosphate (PGP). Sixth, phosphatidylglycerophosphatase and protein-tyrosine phosphatase dephosphorylates PGP to form phosphatidylglycerol (PG). Last, cardiolipin synthase catalyzes the synthesis of cardiolipin by transferring a phosphatidyl group from a second CDP-diacylglycerol to PG. It requires a divalent metal cation cofactor.

References:
PMID 15057822, PMID 22673903, PMID 15489334, PMID 15632090